Inositol catabolism in Pseudomonas aeruginosa PAO1
Subsystem of Pseudomonas_aeruginosa_PAO1_SEED_model (yw595/SEED), a genome-scale metabolic model of Pseudomonas aeruginosa PAO1. It holds 3 reactions and 4 genes.

- H2O + Inositol 3-phosphate -> Phosphate + H+ + L-Inositol in the cytosol. 1D-myo-Inositol 3-phosphate phosphahydrolase (EC 3.1.3.25), encoded by peg.3817.
- NAD + CoA + 3-Oxopropanoate <-> NADH + CO2 + Acetyl-CoA in the cytosol. 3-Oxopropanoate:NAD+ oxidoreductase (decarboxylating, (EC 1.2.1.18), encoded by (peg.130) or (peg.3570) or (peg.748).
- H2O + Inositol 4-phosphate -> Phosphate + H+ + L-Inositol in the cytosol. myo-Inositol 4-phosphate phosphahydrolase (EC 3.1.3.25), encoded by peg.3817.

Genes: peg.3817, peg.130, peg.3570, peg.748